output_pathwaytools_ec042 (PaulineGHG/aucomana): L-ascorbate degradation II (bacterial, aerobic)
Organism: an organism or community that the file does not name
7 reactions and 7 genes.

1. putative L-ribulose-5-phosphate 3-epimerase (LXULRU5P-RXN)
   L-xylulose 5-phosphate => L-ribulose 5-phosphate  (cytosol)
   Genes: EC042_3888

2. L-ribulose-5-phosphate 4-epimerase (L-ascorbate utilization protein F) (RIBULPEPIM-RXN)
   L-ribulose 5-phosphate <=> D-xylulose 5-phosphate  (cytosol)
   Genes: (EC042_3889) or (EC042_4680) or (EC042_0064)

3. L-Ascorbate:hydrogen-peroxide oxidoreductase (RXN-12440)
   2 L-ascorbate + hydrogen peroxide => L-ascorbate + dehydroascorbate + 2 H2O  (cytosol)

4. L-Dehydroascorbate lactonohydrolase (RXN-21400)
   dehydroascorbate + H2O => 2,3-didehydro-L-gulonate  (cytosol)

5. 2,3-diketo-l-gulonate reductase (RXN0-703)
   H+ + 2,3-didehydro-L-gulonate + NADH => 3-dehydro-L-gulonate + NAD+  (cytosol)
   Genes: EC042_3881

6. L-xylulose/3-keto-L-gulonate kinase (RXN0-704)
   3-dehydro-L-gulonate + ATP => H+ + 3-dehydro-L-gulonate 6-phosphate + ADP  (cytosol)
   Genes: EC042_3886

7. 3-keto-L-gulonate-6-phosphate decarboxylase (RXN0-705)
   H+ + 3-dehydro-L-gulonate 6-phosphate => L-xylulose 5-phosphate + CO2  (cytosol)
   Genes: EC042_3887

Genes: EC042_3888, EC042_3889, EC042_4680, EC042_0064, EC042_3881, EC042_3886, EC042_3887